One subsystem of AGORA2 Pseudomonas sp HPB0071, a genome-scale metabolic model of Pseudomonas sp HPB0071, version 2.01: 6 reactions and 10 genes.
Reactions are grouped by the subsystem they have in other AGORA2 strains.

1. Acetoacetyl Coenzyme A:Acetate Coa-Transferase, EC 6.2.1.16
   Acetoacetate + ATP + CoA → Acetoacetyl-CoA + AMP + Diphosphate  (cytoplasm)
   Genes: HMPREF1487_RS18930 and (HMPREF1487_RS22960 or HMPREF1487_RS03015 or HMPREF1487_RS21680)
   Rhea 16120; KEGG R01357; MetaNetX MNXR95136

2. Acylyl-CoA reductase
   H+ + NADPH + acryloyl-CoA(4-) ⇌ NADP+ + Propanoyl-CoA  (cytoplasm)
   Genes: HMPREF1487_RS20975 or HMPREF1487_RS01610

3. 2-Methylcitrate Synthase, EC 2.3.3.5
   H2O + Oxaloacetate + Propanoyl-CoA → 2-methylcitrate(3-) + CoA + H+  (cytoplasm)
   Genes: HMPREF1487_RS18400
   Rhea 23783; KEGG R00931; MetaNetX MNXR101417

4. 2-methylcitrate dehydratase, EC 4.2.1.79
   2-methylcitrate(3-) → (Z)-but-2-ene-1,2,3-tricarboxylate + H2O  (cytoplasm)
   Genes: HMPREF1487_RS18405
   MetaNetX MNXR33677

5. 2-Methylisocitrate Dehydratase, EC 4.2.1.99
   (Z)-but-2-ene-1,2,3-tricarboxylate + H2O ⇌ (2S,3R)-3-hydroxybutane-1,2,3-tricarboxylate  (cytoplasm)
   Genes: HMPREF1487_RS01290
   MetaNetX MNXR3548

6. methylisocitrate lyase, EC 4.1.3.30
   (2S,3R)-3-hydroxybutane-1,2,3-tricarboxylate ⇌ Pyruvate + Succinate  (cytoplasm)
   Genes: HMPREF1487_RS18395
   MetaNetX MNXR3442

Genes: HMPREF1487_RS18930, HMPREF1487_RS22960, HMPREF1487_RS03015, HMPREF1487_RS21680, HMPREF1487_RS20975, HMPREF1487_RS01610, HMPREF1487_RS18405, HMPREF1487_RS18395, HMPREF1487_RS18400, HMPREF1487_RS01290

Subsystem: Propanoate metabolism